Glutamine, Glutamate, Aspartate and Asparagine Biosynthesis in Listeria innocua Clip11262
Subsystem of Listeria innocua Clip11262 SEED model (ModelSEED/ProjectNotebooks), a genome-scale metabolic model of Listeria innocua Clip11262. It holds 6 reactions and 9 genes.

- H2O + ATP + L-Aspartate + L-Glutamine => PPi + AMP + L-Glutamate + L-Asparagine in the cytosol. L-aspartate:L-glutamine amido-ligase (AMP-forming) (EC 6.3.5.4), encoded by peg.1761.
- NADP + 2 L-Glutamate <=> NADPH + 2-Oxoglutarate + L-Glutamine + H+ in the cytosol. L-Glutamate:NADP+ oxidoreductase (transaminating) (EC 1.4.1.13), encoded by peg.1832 and peg.1833.
- 2-Oxoglutarate + L-Aspartate <=> L-Glutamate + Oxaloacetate in the cytosol. L-Aspartate:2-oxoglutarate aminotransferase (EC 2.6.1.1), encoded by (peg.1998) or (peg.2190) or (peg.2338).
- ATP + NH3 + L-Glutamate => ADP + Phosphate + L-Glutamine + H+ in the cytosol. L-Glutamate:ammonia ligase (ADP-forming) (EC 6.3.1.2), encoded by peg.1326.
- L-Glutamate <=> D-Glutamate in the cytosol. L-Glutamate racemase (EC 5.1.1.3), encoded by peg.1190.
- H2O + L-Asparagine => NH3 + L-Aspartate in the cytosol. L-Asparagine amidohydrolase (EC 3.5.1.1), encoded by peg.2041.